tRNA charging in Komagataella pastoris
Subsystem of Pichia pastoris genome-scale metabolic model (pkocabas80/iPichia2), a genome-scale metabolic model of Komagataella pastoris. It holds 41 reactions and 40 genes.

- H2O + ATP + l-glutamine + l-glutamyl-trna(gln) -> h+ + phosphate + ADP + l-glutamate + l-glutaminyl-trna(gln) in the mitochondria. glutamyl-tRNA(Gln) amidotransferase (EC 6.3.5.7), encoded by PAS_chr2-1_0400 and PAS_chr4_0705 and PAS_chr4_0715.
- ATP + l-glutamate + trna (glu) -> diphosphate + AMP + l-glutamyl-trna(glu) in the mitochondria. glutamyl-tRNA synthetase, mitochondrial (EC 6.1.1.17, 6.1.1.24), encoded by PAS_chr1-1_0241.
- ATP + l-proline + trna(pro) -> diphosphate + AMP + l-prolyl-trna(pro) in the mitochondria. Prolyl-tRNA synthetase (EC 6.1.1.15), encoded by PAS_chr2-2_0209.
- ATP + l-serine + trna(ser) -> diphosphate + AMP + l-seryl-trna(ser) in the mitochondria. Seryl-tRNA synthetase (EC 6.1.1.11), encoded by PAS_chr1-4_0104 or PAS_chr1-4_0463.
- trna uridine <-> trna pseudouridine in the cytosol. tRNA-uridine uracilmutase (EC 5.4.99.12), encoded by PAS_chr1-3_0271.
- trna uridine <-> trna pseudouridine in the mitochondria. tRNA-uridine uracilmutase (EC 5.4.99.12), encoded by PAS_chr2-1_0777.
- ATP + l-serine + trna(sec) -> diphosphate + AMP + l-seryl-trna(sec) in the cytosol. L-serine:tRNASec ligase (AMP-forming) (EC 6.1.1.11), encoded by PAS_chr1-4_0463.
- ATP + l-serine + trna(sec) -> diphosphate + AMP + l-seryl-trna(sec) in the mitochondria. L-serine:tRNASec ligase (AMP-forming) (EC 6.1.1.11), encoded by PAS_chr1-4_0104.
- ATP + l-alanine + trna(ala) -> diphosphate + AMP + l-alanyl-trna(ala) in the cytosol. Alanyl-tRNA synthetase (EC 6.1.1.7), encoded by PAS_chr3_0462.
- ATP + l-arginine + trna(arg) -> diphosphate + AMP + l-arginyl-trna(arg) in the mitochondria. Arginyl-tRNA synthetase, mitochondrial (EC 6.1.1.19), encoded by PAS_chr3_0166.
- ATP + l-asparagine + trna(asn) -> diphosphate + AMP + l-asparaginyl-trna(asn) in the cytosol. Asparaginyl-tRNA synthetase (EC 6.1.1.22), encoded by PAS_chr1-1_0390.
- ATP + l-asparagine + trna(asn) -> diphosphate + AMP + l-asparaginyl-trna(asn) in the mitochondria. asparaginyl-tRNA synthetase, miotchondrial (EC 6.1.1.22), encoded by PAS_chr1-1_0392.
- ATP + l-aspartate + trna(asp) -> diphosphate + AMP + l-aspartyl-trna(asp) in the cytosol. Aspartyl-tRNA synthetase (EC 6.1.1.12, 6.1.1.23), encoded by PAS_chr1-4_0095.
- ATP + l-aspartate + trna(asp) -> diphosphate + AMP + l-aspartyl-trna(asp) in the mitochondria. Aspartyl-tRNA synthetase, mitochondrial (EC 6.1.1.12, 6.1.1.23), encoded by PAS_chr4_0101.
- ATP + l-cysteine + trna(cys) -> diphosphate + AMP + l-cysteinyl-trna(cys) in the cytosol. Cysteinyl-tRNA synthetase (EC 6.1.1.16), encoded by PAS_chr1-4_0514.
- l-glutamine + ATP + trna(gln) -> diphosphate + AMP + l-glutaminyl-trna(gln) in the cytosol. Glutaminyl-tRNA synthetase (EC 6.1.1.18), encoded by PAS_chr3_0285.
- l-glutamate + ATP + trna (glu) -> diphosphate + AMP + l-glutamyl-trna(glu) in the cytosol. Glutamyl-tRNA synthetase (EC 6.1.1.17, 6.1.1.24), encoded by PAS_chr1-4_0598.
- ATP + glycine + trna(gly) -> diphosphate + AMP + glycyl-trna(gly) in the cytosol. Glycyl-tRNA synthetase (EC 6.1.1.14), encoded by PAS_chr3_0376.
- ATP + l-histidine + trna(his) -> diphosphate + AMP + l-histidyl-trna(his) in the cytosol. Histidyl-tRNA synthetase (EC 6.1.1.21), encoded by PAS_chr1-3_0244.
- ATP + l-histidine + trna(his) -> diphosphate + AMP + l-histidyl-trna(his) in the mitochondria. histidyl-tRNA synthetase, mitochondrial (EC 6.1.1.21), encoded by PAS_chr1-3_0244.
- ATP + l-isoleucine + trna(ile) -> diphosphate + AMP + l-isoleucyl-trna(ile) in the cytosol. Isoleucyl-tRNA synthetase (EC 6.1.1.5), encoded by PAS_chr4_0709.
- ATP + l-isoleucine + trna(ile) -> diphosphate + AMP + l-isoleucyl-trna(ile) in the mitochondria. isoleucyl-tRNA synthetase, mitochondrial (EC 6.1.1.5), encoded by PAS_chr2-1_0123.
- ATP + l-leucine + trna(leu) -> diphosphate + AMP + l-leucyl-trna(leu) in the cytosol. Leucyl-tRNA synthetase (EC 6.1.1.4), encoded by PAS_chr4_0393.
- ATP + l-leucine + trna(leu) -> diphosphate + AMP + l-leucyl-trna(leu) in the mitochondria. leucyl-tRNA synthetase, mitochondrial (EC 6.1.1.4), encoded by PAS_chr1-4_0534.
- ATP + l-lysine + trna(lys) -> diphosphate + AMP + l-lysine-trna (lys) in the cytosol. Lysyl-tRNA synthetase (EC 6.1.1.6), encoded by PAS_chr3_0949.
- ATP + l-lysine + trna(lys) -> diphosphate + AMP + l-lysine-trna (lys) in the mitochondria. Lysyl-tRNA synthetase, mitochondrial (EC 6.1.1.6), encoded by PAS_chr1-1_0047.
- ATP + l-methionine + trna(met) -> diphosphate + AMP + l-methionyl-trna (met) in the cytosol. Methionyl-tRNA synthetase (EC 6.1.1.10), encoded by PAS_chr2-1_0346.
- ATP + l-methionine + trna(met) -> diphosphate + AMP + l-methionyl-trna (met) in the mitochondria. methionyl-tRNA synthetase, mitochondrial (EC 6.1.1.10), encoded by PAS_chr2-1_0396.
- 10-formyltetrahydrofolate + l-methionyl-trna (met) -> h+ + tetrahydrofolate + n-formylmethionyl-trna in the mitochondria. Methionyl-tRNA formyltransferase, mitochondrial (EC 2.1.2.9), encoded by PAS_chr1-1_0212.
- ATP + l-phenylalanine + trna(phe) -> diphosphate + AMP + l-phenylalanyl-trna(phe) in the cytosol. Phenylalanyl-tRNA synthetase (EC 6.1.1.20), encoded by PAS_chr3_0144 and PAS_chr4_0276.
- ATP + l-phenylalanine + trna(phe) -> diphosphate + AMP + l-phenylalanyl-trna(phe) in the mitochondria. phenylalanyl-tRNA synthetase, mitochondrial (EC 6.1.1.20), encoded by PAS_chr1-4_0558.
- ATP + l-proline + trna(pro) -> diphosphate + AMP + l-prolyl-trna(pro) in the cytosol. Prolyl-tRNA synthetase (EC 6.1.1.15), encoded by PAS_chr1-1_0391.
- ATP + l-serine + trna(ser) -> diphosphate + AMP + l-seryl-trna(ser) in the cytosol. Seryl-tRNA synthetase (EC 6.1.1.11), encoded by PAS_chr1-4_0463.
- ATP + l-threonine + trna(thr) -> diphosphate + AMP + l-threonyl-trna(thr) in the cytosol. Threonyl-tRNA synthetase (EC 6.1.1.3), encoded by PAS_chr2-2_0238.
- ATP + l-threonine + trna(thr) -> diphosphate + AMP + l-threonyl-trna(thr) in the mitochondria. threonyl-tRNA synthetase, mitochondrial (EC 6.1.1.3), encoded by PAS_chr2-1_0673.
- ATP + l-tryptophan + trna(trp) -> diphosphate + AMP + l-tryptophanyl-trna(trp) in the cytosol. Tryptophanyl-tRNA synthetase (EC 6.1.1.2), encoded by PAS_chr3_0165.
- ATP + l-tryptophan + trna(trp) -> diphosphate + AMP + l-tryptophanyl-trna(trp) in the mitochondria. Tryptophanyl-tRNA synthetase, mitochondrial (EC 6.1.1.2), encoded by PAS_chr2-2_0245.
- ATP + l-tyrosine + trna(tyr) -> diphosphate + AMP + l-tyrosyl-trna(tyr) in the cytosol. tyrosyl-tRNA synthetase (EC 6.1.1.1), encoded by PAS_chr4_0522 or PAS_chr3_1110.
- ATP + l-tyrosine + trna(tyr) -> diphosphate + AMP + l-tyrosyl-trna(tyr) in the mitochondria. tyrosyl-tRNA synthetase, mitochondrial (EC 6.1.1.1), encoded by PAS_chr3_1110.
- ATP + l-valine + trna(val) -> diphosphate + AMP + l-valyl-trna(val) in the cytosol. Valyl-tRNA synthetase (EC 6.1.1.9), encoded by PAS_chr3_0754.
- ATP + l-valine + trna(val) -> diphosphate + AMP + l-valyl-trna(val) in the mitochondria. valyl-tRNA synthetase, mitochondrial (EC 6.1.1.9), encoded by PAS_chr3_0754.